Peptidoglycan biosynthesis in Actinosynnema mirum (strain ATCC 29888 / DSM 43827 / NBRC 14064 / IMRU 3971)
Subsystem of Path2Models BMID000000141939, a genome-scale metabolic model of Actinosynnema mirum (strain ATCC 29888 / DSM 43827 / NBRC 14064 / IMRU 3971). It holds 16 reactions and 26 genes.
The model assigns no subsystems; reactions are grouped by the KEGG pathway of their KEGG reaction, so a group may be only a fragment of its pathway. Arrows are two-way because the pipeline did not curate directions.

1. UDP-N-acetylmuramoyl-L-alanyl-D-glutamyl-meso-2,6-diaminoheptanedioate:D-alanyl-D-alanine ligase(ADP-forming), EC 6.3.2.10, 6.3.2.15
   H(+) + UDP-N-acetylmuramoyl-L-alanyl-D-glutamyl-6-carboxy-L-lysyl-D-alanyl-D-alanine + ADP + phosphate <=> UDP-N-acetylmuramoyl-L-alanyl-D-gamma-glutamyl-meso-2,6-diaminoheptanedioate(4-) + ATP + D-alanyl-D-alanine  (intracellular)
   Genes: Amir_5770 or MetaCyc_GH7R_5832_MONOMER
   KEGG R04617

2. D-alanine:D-alanine ligase (ADP-forming), EC 6.3.2.4
   H(+) + D-alanyl-D-alanine + ADP + phosphate <=> 2 D-alanine zwitterion + ATP  (intracellular)
   Genes: Amir_4256 or Amir_5988 or Amir_7091 or MetaCyc_GH7R_4310_MONOMER or MetaCyc_GH7R_6050_MONOMER or MetaCyc_GH7R_7167_MONOMER
   KEGG R01150

3. UDP-N-acetylmuramoyl-L-alanyl-D-glutamyl-L-lysine:alanyl-D-alanine ligase (ADP-forming), EC 6.3.2.10
   H(+) + ADP + UDP-N-acetyl-alpha-D-muramoyl-L-alanyl-gamma-D-glutamyl-L-lysyl-D-alanyl-D-alanine + phosphate <=> ATP + D-alanyl-D-alanine + UDP-N-acetylmuramoyl-L-alanyl-D-gamma-glutamyl-L-lysine(3-)  (intracellular)
   Genes: Amir_5770
   KEGG R04573

4. UDP-N-acetylmuramoyl-L-alanyl-D-glutamate:L-lysine gamma-ligase (ADP-forming), EC 6.3.2.7
   H(+) + ADP + UDP-N-acetylmuramoyl-L-alanyl-D-gamma-glutamyl-L-lysine(3-) + phosphate <=> ATP + L-lysinium(1+) + UDP-N-acetylmuramoyl-L-alanyl-D-glutamate(4-)  (intracellular)
   Genes: MetaCyc_GH7R_5833_MONOMER
   KEGG R02786

5. UDP-N-acetylmuramoyl-L-alanyl-D-glutamate:(L)-meso-2,6-diaminoheptanedioate gamma-ligase (ADP-forming), EC 6.3.2.13
   H(+) + UDP-N-acetylmuramoyl-L-alanyl-D-gamma-glutamyl-meso-2,6-diaminoheptanedioate(4-) + ADP + phosphate <=> ATP + meso-2,6-diaminopimelic acid dizwitterion + UDP-N-acetylmuramoyl-L-alanyl-D-glutamate(4-)  (intracellular)
   Genes: Amir_5771 or MetaCyc_GH7R_5833_MONOMER
   KEGG R02788

6. UDP-N-acetylmuramoyl-L-alanine:D-glutamate ligase(ADP-forming), EC 6.3.2.9
   H(+) + ADP + phosphate + UDP-N-acetylmuramoyl-L-alanyl-D-glutamate(4-) <=> UDP-N-acetylmuramoyl-L-alaninate(3-) + ATP + D-glutamate  (intracellular)
   Genes: Amir_5768 or MetaCyc_GH7R_5830_MONOMER
   KEGG R02783

7. UDP-N-acetylmuramate:L-alanine ligase (ADP-forming), EC 6.3.2.8
   H(+) + UDP-N-acetylmuramoyl-L-alaninate(3-) + ADP + phosphate <=> ATP + L-alanine zwitterion + UDP-N-acetyl-alpha-D-muramate  (intracellular)
   Genes: Amir_5762 or MetaCyc_GH7R_5824_MONOMER
   KEGG R03193

8. UDP-N-acetylmuramate:NADP+ oxidoreductase, EC 1.1.1.158
   H(+) + NADH(2-) + UDP-N-acetyl-3-O-(1-carboxylatovinyl)-alpha-D-glucosamine <=> UDP-N-acetyl-alpha-D-muramate + NAD(+)  (intracellular)
   Genes: Amir_6761
   KEGG R03191

9. UDP-N-acetylmuramate:NADP+ oxidoreductase, EC 1.1.1.158
   H(+) + UDP-N-acetyl-3-O-(1-carboxylatovinyl)-alpha-D-glucosamine + NADPH <=> NADP(+) + UDP-N-acetyl-alpha-D-muramate  (intracellular)
   Genes: Amir_6761 or MetaCyc_GH7R_6832_MONOMER
   KEGG R03192

10. undecaprenyl-diphosphate phosphohydrolase, EC 3.6.1.27
   H2O + Undecaprenyl diphosphate <=> H(+) + ditrans,octacis-undecaprenyl phosphate + phosphate  (intracellular)
   Genes: Amir_3522 or MetaCyc_GH7R_3569_MONOMER
   KEGG R05627

11. UDPMurAc(oyl-L-Ala-D-gamma-Glu-L-Lys-D-Ala-D-Ala):undecaprenyl-phosphate phospho-N-acetylmuramoyl-pentapeptide-transferase, EC 2.7.8.13
   undecaprenyldiphosphonato-N-acetylmuramoyl-L-alanyl-D-gamma-glutamyl-L-lysyl-D-alanyl-D-alanine + UMP(2-) <=> UDP-N-acetyl-alpha-D-muramoyl-L-alanyl-gamma-D-glutamyl-L-lysyl-D-alanyl-D-alanine + ditrans,octacis-undecaprenyl phosphate  (intracellular)
   Genes: Amir_5769
   KEGG R05629

12. UDP-N-acetylmuramoyl-L-alanyl-gamma-D-glutamyl-meso-2,6-diaminopimeloyl-D-alanyl-D-alanine:undecaprenyl-phosphate phospho-N-acetylmuramoyl-pentapeptide-transferase, EC 2.7.8.13
   UDP-N-acetylmuramoyl-L-alanyl-D-glutamyl-6-carboxy-L-lysyl-D-alanyl-D-alanine + ditrans,octacis-undecaprenyl phosphate <=> N-acetylmuramoyl-L-alanyl-D-glutamyl-meso-2,6-diaminopimelyl-D-alanyl-D-alanine-diphosphoundecaprenol + UMP(2-)  (intracellular)
   Genes: Amir_5769 or MetaCyc_GH7R_5831_MONOMER
   KEGG R05630

13. UDP-N-acetyl-D-glucosamine:undecaprenyl-diphospho-N-acetylmuramoyl-L-alanyl-gamma-D-glutamyl-meso-2,6-diaminopimeloyl-D-alanyl-D-alanine 4-beta-N-acetylglucosaminlytransferase, EC 2.4.1.227
   H(+) + N-acetylmuramoyl-L-alanyl-D-glutamyl-meso-2,6-diaminopimelyl-D-alanyl-D-alanine-diphosphoundecaprenyl-N-acetylglucosamine + UDP <=> N-acetylmuramoyl-L-alanyl-D-glutamyl-meso-2,6-diaminopimelyl-D-alanyl-D-alanine-diphosphoundecaprenol + UDP-N-acetyl-alpha-D-glucosamine(2-)  (intracellular)
   Genes: Amir_5763 or MetaCyc_GH7R_5825_MONOMER
   KEGG R05032, R06174

14. Phosphoenolpyruvate:UDP-N-acetyl-D-glucosamine 1-carboxyvinyl-transferase, EC 2.5.1.7
   UDP-N-acetyl-alpha-D-glucosamine(2-) + phosphoenolpyruvate <=> UDP-N-acetyl-3-O-(1-carboxylatovinyl)-alpha-D-glucosamine + phosphate  (intracellular)
   Genes: Amir_1896 or Amir_6132 or MetaCyc_GH7R_6197_MONOMER
   KEGG R00660

15. UDP-N-acetyl-D-glucosamine:N-acetyl-alpha-D-muramyl(oyl-L-Ala-gamma-D-Glu-L-Lys-D-Ala-D-Ala)-diphosphoundecaprenol 4-beta-N-acetylglucosaminlytransferase, EC 2.4.1.227
   H(+) + undecaprenyldiphosphonato-N-acetyl-(N-acetylglucosaminyl)muramoyl-L-alanyl-gamma-D-glutamyl-L-lysyl-D-alanyl-D-alanine + UDP <=> undecaprenyldiphosphonato-N-acetylmuramoyl-L-alanyl-D-gamma-glutamyl-L-lysyl-D-alanyl-D-alanine + UDP-N-acetyl-alpha-D-glucosamine(2-)  (intracellular)
   Genes: Amir_5763 or MetaCyc_GH7R_5825_MONOMER
   KEGG R05662, R06173

16. [poly-N-acetyl-D-glucosaminyl-(1->4)-(N-acetyl-D-muramoylpentapeptide)]-diphosphoundecaprenol:[N-acetyl-D-glucosaminyl-(1->4)-N-acetyl-D-muramoylpentapeptide]-diphosphoundecaprenol polysaccharidetransferase, EC 2.4.1.129
   [GlcNAc-(1->4)-Mur2Ac(oyl-L-Ala-g-D-Glu-A2pm-D-Ala-D-Ala)]n-diphosphoundecaprenol + Undecaprenyl diphosphate <=> [GlcNAc-(1->4)-Mur2Ac(oyl-L-Ala-g-D-Glu-A2pm-D-Ala-D-Ala)]n-diphosphoundecaprenol + N-acetylmuramoyl-L-alanyl-D-glutamyl-meso-2,6-diaminopimelyl-D-alanyl-D-alanine-diphosphoundecaprenyl-N-acetylglucosamine  (intracellular)
   Genes: Amir_0023
   KEGG R04519, R06177

Genes: Amir_5770, MetaCyc_GH7R_5832_MONOMER, Amir_5771, MetaCyc_GH7R_5833_MONOMER, Amir_5762, MetaCyc_GH7R_5824_MONOMER, Amir_5768, MetaCyc_GH7R_5830_MONOMER, Amir_4256, Amir_5988, Amir_7091, MetaCyc_GH7R_4310_MONOMER, MetaCyc_GH7R_6050_MONOMER, MetaCyc_GH7R_7167_MONOMER, Amir_1896, Amir_6132, MetaCyc_GH7R_6197_MONOMER, Amir_6761, MetaCyc_GH7R_6832_MONOMER, Amir_3522, MetaCyc_GH7R_3569_MONOMER, Amir_5763, MetaCyc_GH7R_5825_MONOMER, Amir_5769, MetaCyc_GH7R_5831_MONOMER, Amir_0023